One subsystem of Path2Models BMID000000140623, a genome-scale metabolic model of Ruegeria pomeroyi (strain ATCC 700808 / DSM 15171 / DSS-3): 11 reactions and 16 genes.
The model assigns no subsystems; reactions are grouped by the KEGG pathway of their KEGG reaction, so a group may be only a fragment of its pathway. Arrows are two-way because the pipeline did not curate directions.

1. Chloroacetic acid halidohydrolase, EC 3.8.1.10, 3.8.1.2, 3.8.1.3, 3.8.1.9
   H(+) + glycolate + Cl(-) <=> chloroacetate + H2O  (intracellular)
   Genes: SPO2473 or SPOA0437

2. Chloroacetaldehyde:NAD+ oxidoreductase, EC 1.2.1.-, 1.2.1.3
   2 H(+) + NADH(2-) + chloroacetate <=> chloroacetaldehyde + H2O + NAD(+)  (intracellular)
   Genes: SPO0097 or SPO0235 or SPO3191 or SPO3368 or SPO3382

3. 2-chloroethanol:cytochrome c oxidoreductase, EC 1.1.2.8
   2 H(+) + chloroacetaldehyde + 2 ferrocytochrome c <=> 2 ferricytochrome c + 2-chloroethanol  (intracellular)
   Genes: SPO1508

4. 2-chloroethanol:cytochrome c oxidoreductase, EC 1.1.2.7
   2 H(+) + 2 a reduced cytochrome cL + chloroacetaldehyde <=> 2-chloroethanol + 2 Cytochrome cL  (intracellular)
   Genes: SPO1508

5. R05351, EC 1.1.1.-
   H(+) + NADH(2-) + acetyl-CoA(4-) <=> CoA + oxirane + NAD(+)  (intracellular)
   Genes: SPO2416 or SPO2609 or SPO3609

6. trans-3-Chloro-2-propene-1-ol:NAD+ oxidoreductase, EC 1.1.1.1
   H(+) + NADH(2-) + trans-3-Chloroallyl aldehyde <=> 3-chloroprop-2-en-1-ol + NAD(+)  (intracellular)
   Genes: SPO1889 or SPO3399 or SPO3850 or SPOA0272

7. cis-3-chloro-2-propene-1-ol:NAD+ oxidoreductase, EC 1.1.1.1
   H(+) + NADH(2-) + cis-3-Chloroallyl aldehyde <=> cis-3-chloroprop-2-en-1-ol + NAD(+)  (intracellular)
   Genes: SPO1889 or SPO3399 or SPO3850 or SPOA0272

8. toluene dioxygenase, EC 1.14.12.11
   4 H(+) + 3 Cl(-) + glyoxylate + NAD(+) <=> H(+) + NADH(2-) + trichloroethene + H2O + dioxygen  (intracellular)
   Genes: SPO3737

9. toluene dioxygenase, EC 1.14.12.11
   5 H(+) + 2 formate + 3 Cl(-) + NAD(+) <=> H(+) + NADH(2-) + trichloroethene + 2 H2O + dioxygen  (intracellular)
   Genes: SPO3737

10. R05237, EC 1.2.1.3
   H2O + trans-3-Chloroallyl aldehyde <=> 2 H(+) + 3-chloroacrylate  (intracellular)
   Genes: SPO0097 or SPO0235 or SPO3191 or SPO3368 or SPO3382

11. R05238, EC 1.2.1.3
   H2O + cis-3-Chloroallyl aldehyde <=> 2 H(+) + cis-3-Chloroacrylic acid  (intracellular)
   Genes: SPO0097 or SPO0235 or SPO3191 or SPO3368 or SPO3382

Subsystem: Chloroalkane and chloroalkene degradation